Path2Models BMID000000142623: D-Arginine and D-ornithine metabolism
Organism: Staphylococcus aureus subsp. aureus T0131
3 reactions and 1 gene.
The model assigns no subsystems; reactions are grouped by the KEGG pathway of their KEGG reaction, so a group may be only a fragment of its pathway. Arrows are two-way because the pipeline did not curate directions.

reaction | equation | compartment | EC | gene rule | PMID
MNXR15203_i: D-Arginine:2-oxoglutarate aminotransferase | D-argininium(1+) + a 2-oxocarboxylate ⇌ 5-guanidino-2-oxopentanoate + a D-amino acid | intracellular | 2.6.1.21 | SAT0131_01859 | -
MNXR15056_i: D-Ornithine:2-oxoglutarate aminotransferase | D-ornithinium(1+) + a 2-oxocarboxylate ⇌ 5-amino-2-oxopentanoic acid zwitterion + a D-amino acid | intracellular | 2.6.1.21 | SAT0131_01859 | -
MNXR1771_i: D-Ornithine:oxygen oxidoreductase (deaminating) | NH4(+) + 5-amino-2-oxopentanoic acid zwitterion + hydrogen peroxide ⇌ D-ornithinium(1+) + H2O + dioxygen | intracellular | 1.4.3.3 | SAT0131_01859 | -